Tyrosine metabolism in Streptococcus agalactiae GB00226
Subsystem of AGORA2 Streptococcus agalactiae GB00226, a genome-scale metabolic model of Streptococcus agalactiae GB00226, version 2.01. It holds 4 reactions and 9 genes.

- 3,4-Dihydroxymandelaldehyde + H+ + NADH ⇌ 3,4-Dihydroxyphenylethyleneglycol + NAD+ in the cytosol. 3, 4-Dihydroxyphenylethyleneglycol:NAD+ Oxidoreductase (EC 1.1.1.1), encoded by SAG0318_RS111195 or SAG0318_RS111190 or SAG0318_RS111470 or QOR44_RS07990.
- Maleylpyruvate ⇌ 3-Fumarylpyruvate in the cytosol. 3-Maleylpyruvate cis-trans-isomerase, encoded by WP_000933071.1.
- ATP + H+ + Protein tyrosine ⇌ Protein Tyrosine Phosphate + ADP in the cytosol. ATP:[protein]-L-tyrosine O-phosphotransferase (receptor-type), encoded by WP_000002567.1 or WP_001215128.1.
- 2-Oxoglutarate + L-tyrosine ⇌ 3-(4-hydroxyphenyl)pyruvate + L-glutamate in the cytosol. Tyrosine Transaminase (EC 2.6.1.1, 2.6.1.5, 2.6.1.57, 2.6.1.9), encoded by 1154909.3.1716_21.peg or 1154909.3.2026_18.peg.